AGORA2 Streptococcus agalactiae CCUG 49087: Histidine metabolism
Organism: Streptococcus agalactiae CCUG 49087
12 reactions and 4 genes.

- ATP + 5-Phospho-alpha-D-ribose 1-diphosphate -> Diphosphate + 1-(5-Phosphoribosyl)-ATP in the cytosol. ATP phosphoribosyltransferase (EC 2.4.2.17), no gene assigned.
- Water + 1-(5-Phosphoribosyl)-ATP -> proton + Diphosphate + 1-(5-Phosphoribosyl)-AMP in the cytosol. phosphoribosyl-ATP pyrophosphatase (EC 3.6.1.31), no gene assigned.
- Water + 1-(5-Phosphoribosyl)-AMP -> 1-(5-Phosphoribosyl)-5-[(5-phosphoribosylamino)methylideneamino]imidazole-4-carboxamide in the cytosol. phosphoribosyl-AMP cyclohydrolase (EC 3.5.4.19), no gene assigned.
- 1-(5-Phosphoribosyl)-5-[(5-phosphoribosylamino)methylideneamino]imidazole-4-carboxamide <-> 5-[(5-phospho-1-deoxyribulos-1-ylamino)methylideneamino]-1-(5-phosphoribosyl)imidazole-4-carboxamide in the cytosol. 1-(5-phosphoribosyl)-5-[(5-phosphoribosylamino)methylideneamino)imidazole-4-carboxamide isomerase (EC 5.3.1.16), no gene assigned.
- L-glutamine + 5-[(5-phospho-1-deoxyribulos-1-ylamino)methylideneamino]-1-(5-phosphoribosyl)imidazole-4-carboxamide -> 5-Amino-1-(5-Phospho-D-ribosyl)imidazole-4-carboxamide + D-erythro-1-(Imidazol-4-yl)glycerol 3-phosphate + L-glutamate + proton in the cytosol. Imidazole-glycerol-3-phosphate synthase (EC 2.4.2.-), no gene assigned.
- D-erythro-1-(Imidazol-4-yl)glycerol 3-phosphate -> Water + 3-(Imidazol-4-yl)-2-oxopropyl phosphate in the cytosol. imidazoleglycerol-phosphate dehydratase (EC 4.2.1.19), no gene assigned.
- 2-Oxoglutarate + L-Histidinol phosphate <-> L-glutamate + 3-(Imidazol-4-yl)-2-oxopropyl phosphate in the cytosol. Histidinol-phosphate aminotransferase (EC 2.6.1.9), no gene assigned.
- N-Formimidoyl-L-glutamate + Water + proton -> Formamide + L-glutamate in the cytosol. formimidoylglutamase (EC 3.5.3.8), encoded by SAG0079_RS116550.
- Water + L-Histidinol phosphate -> L-Histidinol + hydrogenphosphate in the cytosol. histidinol-phosphatase (EC 3.1.3.15), no gene assigned.
- Water + L-Histidinol + 2 Nicotinamide adenine dinucleotide -> 3 proton + L-histidine + 2 Nicotinamide adenine dinucleotide - reduced in the cytosol. histidinol dehydrogenase (EC 1.1.1.23), no gene assigned.
- proton + L-histidine -> Carbon dioxide + Histamine in the cytosol. Histidine Decarboxylase (EC 4.1.1.22, 4.1.1.28), encoded by WP_000019279.1 or SAG0079_RS119940.
- Water + N-Formyl-L-aspartate <-> L-aspartate + Formate in the cytosol. N-Formyl-L-aspartate amidohydrolase, encoded by SAG0079_RS114180.